A KEGG organism pathway
Organism: Streptomyces fodineus (Prokaryotes > Bacteria > Actinomycetota > Streptomyces)
Derived from the reference map by orthology, which does not show that the pathway is active here.

## Reaction sequence 1
1. Sulfate => Adenylyl sulfate. ATP + Sulfate <=> Diphosphate + Adenylyl sulfate (R00529, EC 2.7.7.4). Catalysed by sulfate adenylyltransferase subunit 1: BFF78_10550; sulfate adenylyltransferase subunit 2: BFF78_10545.
2. Adenylyl sulfate => 3'-Phosphoadenylyl sulfate. ATP + Adenylyl sulfate <=> ADP + 3'-Phosphoadenylyl sulfate (R00509, EC 2.7.1.25). Catalysed by adenylylsulfate kinase: BFF78_10540.
3. 3'-Phosphoadenylyl sulfate => Sulfite. Thioredoxin + 3'-Phosphoadenylyl sulfate <=> Thioredoxin disulfide + Sulfite + Adenosine 3',5'-bisphosphate (R02021, EC 1.8.4.8). Catalysed by phosphoadenosine phosphosulfate reductase: BFF78_10535.
4. Sulfite => Hydrogen sulfide. Hydrogen sulfide + 6 Oxidized ferredoxin + 3 H2O <=> Sulfite + 6 Reduced ferredoxin + 6 H+ (R00859, EC 1.8.7.1). Catalysed by sulfite reductase (ferredoxin): BFF78_10525.

## Further reactions
Hydrogen sulfide => L-Cysteine. O-Acetyl-L-serine + Hydrogen sulfide <=> L-Cysteine + Acetate (R00897, EC 2.5.1.47). Catalysed by cysteine synthase: BFF78_37110.

## Other genes on the map
BFF78_17060: thiosulfate dehydrogenase (quinone) large subunit [K16937; EC 1.8.5.2]
BFF78_23925: thiosulfate dehydrogenase (quinone) large subunit [K16937; EC 1.8.5.2]

Name of this pathway: Sulfur cycle - Streptomyces fodineus
KEGG pathway spun01320
Class: Pathway map

Sulfur is one of the six most common chemical elements CHNOPS that constitute living organisms. This map shows a biogeochemical cycle of sulfur compounds and how different microorganisms are responsible for chemical transformations under different environments including atmospheric, hydrospheric and lithospheric environments. Details of chemical reactions and responsible enzymes are shown in map00920 for Sulfur metabolism. Here chemical transformations are represented by KEGG modules, including sulfur reduction from elemental sulfur to hydrogen sulfide by sulfur-reducing bacteria and archaea, sulfide oxidation from hydrogen sulfide to elemental sulfur by sulfur-oxidizing phototrophs, sulfur oxidataion from thiosulfate to sulfate by sulfur-oxidizing chemotrophs, dissimilatory sulfate reduction by sulfate-reducing bacteria and archaea, and assimilatory sulfate reduction by both prokaryotes and eukaryotes excluding animals.

## Modules complete in this genome
Assimilatory sulfate reduction, sulfate => H2S (M00176)
